# Cardiolipin Biosynthesis CL(a-13:0/14:0/i-19:0/24:0) (SMP0675578)

Organism: Rattus norvegicus
Category: Metabolite Pathway / Metabolic
Propagated by homology from SMP0230851

## Summary
Cardiolipin (CL) is an important component of the inner mitochondrial membrane where it constitutes about 20% of the total lipid composition. It is essential for the optimal function of numerous enzymes that are involved in mitochondrial energy metabolism (Wikipedia). Cardiolipin biosynthesis occurs mainly in the mitochondria, but there also exists an alternative synthesis route for CDP-diacylglycerol that takes place in the endoplasmic reticulum. This second route may supplement this pathway. All membrane-localized enzymes are coloured dark green in the image. First, dihydroxyacetone phosphate (or glycerone phosphate) from glycolysis is used by the cytosolic enzyme glycerol-3-phosphate dehydrogenase [NAD(+)] to synthesize sn-glycerol 3-phosphate. Second, the mitochondrial outer membrane enzyme glycerol-3-phosphate acyltransferase esterifies an acyl-group to the sn-1 position of sn-glycerol 3-phosphate to form 1-acyl-sn-glycerol 3-phosphate (lysophosphatidic acid or LPA). Third, the enzyme 1-acyl-sn-glycerol-3-phosphate acyltransferase converts LPA into phosphatidic acid (PA or 1,2-diacyl-sn-glycerol 3-phosphate) by esterifying an acyl-group to the sn-2 position of the glycerol backbone. PA is then transferred to the inner mitochondrial membrane to continue cardiolipin synthesis. Fourth, magnesium-dependent phosphatidate cytidylyltransferase catalyzes the conversion of PA into CDP-diacylglycerol. Fifth, CDP-diacylglycerol--glycerol-3-phosphate 3-phosphatidyltransferase synthesizes phosphatidylglycerophosphate (PGP). Sixth, phosphatidylglycerophosphatase and protein-tyrosine phosphatase dephosphorylates PGP to form phosphatidylglycerol (PG). Last, cardiolipin synthase catalyzes the synthesis of cardiolipin by transferring a phosphatidyl group from a second CDP-diacylglycerol to PG. It requires a divalent metal cation cofactor.

## References
PMID 15057822, PMID 22673903, PMID 15489334, PMID 15632090